glycogen biosynthesis III (from alpha-maltose 1-phosphate) in Prevotella sp.
Subsystem of Prevotella_sp._TF2-5_[PrespTF25_FD]-draft (thh32/MiMiC2), a genome-scale metabolic model of Prevotella sp.. It holds 5 reactions and 1 gene.

reaction | equation | compartment | EC | gene rule | PMID
alpha-D-Glucose 1-phosphate 1,6-phosphomutase | Glucose-1-phosphate <-> D-glucose-6-phosphate | cytosol | 5.4.2.2, 2.7.5.1 | scaffold00006_104575_103238 | -
D-Ribose 1,5-phosphomutase | Ribose 1-phosphate <-> ribose-5-phosphate | cytosol | 5.4.2.2, 2.7.5.1 | scaffold00006_104575_103238 | -
alpha-D-Hexose 1-phosphate 1,6-phosphomutase | alpha-D-Hexose 1-phosphate <-> alpha-D-Hexose 6-phosphate | cytosol | 5.4.2.2, 2.7.5.1 | scaffold00006_104575_103238 | -
alpha-D-glucose 1,6-phosphomutase | Glucose-1-phosphate <-> beta-D-Glucose 6-phosphate | cytosol | 5.4.2.2, 2.7.5.1 | scaffold00006_104575_103238 | -
D-Ribose 1,5-phosphomutase | Ribose 1-phosphate <-> alpha-D-Ribose 5-phosphate | cytosol | 5.4.2.2, 2.7.5.1 | scaffold00006_104575_103238 | -